A KEGG organism pathway
Organism: Photobacterium piscicola (Prokaryotes > Bacteria > other Gammaproteobacteria > Photobacterium)
Derived from the reference map by orthology, which does not show that the pathway is active here.
Only part of this genome's gene assignments is listed here. (part 5 of 5)

[Further reactions]
UDP-N-acetylmuramoyl-L-alanyl-gamma-D-glutamyl-meso-2,6-diaminopimelate <=> UDP-N-acetylmuramoyl-L-alanyl-D-glutamyl-6-carboxy-L-lysyl-D-alanyl-D-alanine. ATP + UDP-N-acetylmuramoyl-L-alanyl-gamma-D-glutamyl-meso-2,6-diaminopimelate + D-Alanyl-D-alanine <=> ADP + Orthophosphate + UDP-N-acetylmuramoyl-L-alanyl-D-glutamyl-6-carboxy-L-lysyl-D-alanyl-D-alanine (R04617, EC 6.3.2.10). Catalysed by UDP-N-acetylmuramoyl-tripeptide--D-alanyl-D-alanine ligase: murF (ACJZU6_03540).
UDP-N-acetylmuramoyl-L-alanyl-D-glutamyl-6-carboxy-L-lysyl-D-alanyl-D-alanine <=> Undecaprenyl-diphospho-N-acetylmuramoyl-L-alanyl-D-glutamyl-meso-2,6-diaminopimeloyl-D-alanyl-D-alanine. UDP-N-acetylmuramoyl-L-alanyl-D-glutamyl-6-carboxy-L-lysyl-D-alanyl-D-alanine + di-trans,poly-cis-Undecaprenyl phosphate <=> UMP + Undecaprenyl-diphospho-N-acetylmuramoyl-L-alanyl-D-glutamyl-meso-2,6-diaminopimeloyl-D-alanyl-D-alanine (R05630, EC 2.7.8.13). Catalysed by phospho-N-acetylmuramoyl-pentapeptide-transferase: mraY (ACJZU6_03545).
Undecaprenyl-diphospho-N-acetylmuramoyl-L-alanyl-D-glutamyl-meso-2,6-diaminopimeloyl-D-alanyl-D-alanine <=> Undecaprenyl-diphospho-N-acetylmuramoyl-(N-acetylglucosamine)-L-alanyl-D-glutamyl-meso-2,6-diaminopimeloyl-D-alanyl-D-alanine. Undecaprenyl-diphospho-N-acetylmuramoyl-L-alanyl-D-glutamyl-meso-2,6-diaminopimeloyl-D-alanyl-D-alanine + UDP-N-acetyl-alpha-D-glucosamine <=> Undecaprenyl-diphospho-N-acetylmuramoyl-(N-acetylglucosamine)-L-alanyl-D-glutamyl-meso-2,6-diaminopimeloyl-D-alanyl-D-alanine + UDP (R05032, EC 2.4.1.227). Catalysed by UDP-N-acetylglucosamine--N-acetylmuramyl-(pentapeptide) pyrophosphoryl-undecaprenol N-acetylglucosamine transferase: murG (ACJZU6_03560).
UDP-glucose <=> D-Glucose 1-phosphate. UDP-glucose + H2O <=> UMP + D-Glucose 1-phosphate (R00287, EC 3.6.1.9). Catalysed by nucleoside triphosphate diphosphatase: mazG.
3-Hydroxyanthranilate <=> Cinnavalininate. 2 3-Hydroxyanthranilate + 4 Oxygen <=> Cinnavalininate + 2 Superoxide + 2 Hydrogen peroxide + 2 H+ (R02670, EC 1.11.1.21). Catalysed by catalase-peroxidase: katG.
Nicotinate D-ribonucleotide <=> Nicotinate. Nicotinate D-ribonucleotide + Diphosphate + ADP + Orthophosphate <=> Nicotinate + 5-Phospho-alpha-D-ribose 1-diphosphate + ATP + H2O + H+ (R01724, EC 6.3.4.21). Catalysed by nicotinate phosphoribosyltransferase: pncB (ACJZU6_09140).
Nicotinate D-ribonucleotide <=> Deamino-NAD+. Deamino-NAD+ + H2O <=> AMP + Nicotinate D-ribonucleotide (R03004, EC 3.6.1.22, 3.6.1.9). Catalysed by NAD+ diphosphatase: nudC (ACJZU6_00635); nucleoside triphosphate diphosphatase: mazG.
Nicotinate D-ribonucleotide <=> Nicotinate D-ribonucleoside. Nicotinate D-ribonucleotide + H2O <=> Nicotinate D-ribonucleoside + Orthophosphate (R03346, EC 3.1.3.5). Catalysed by 5'/3'-nucleotidase: surE; 5'-nucleotidase / UDP-sugar diphosphatase: ushA.
Nicotinate D-ribonucleoside <=> Nicotinate. Nicotinate D-ribonucleoside + Orthophosphate <=> Nicotinate + alpha-D-Ribose 1-phosphate + H+ (R02295, EC 2.4.2.1). Catalysed by purine-nucleoside phosphorylase: deoD.
NAD+ <=> NADP+. ATP + NAD+ <=> ADP + NADP+ (R00104, EC 2.7.1.23). Catalysed by NAD+ kinase: nadK (ACJZU6_13285).
NAD+ <=> NADP+. NADPH + NAD+ <=> NADP+ + NADH (R00112, EC 1.6.1.1). Catalysed by NAD(P) transhydrogenase: sthA (ACJZU6_00935).
NAD+ <=> Nicotinamide. NAD+ + Histone N6-acetyl-L-lysine + H2O <=> Nicotinamide + Histone-L-lysine + O-Acetyl-ADP-ribose + H+ (R10633, EC 2.3.1.286). Catalysed by NAD-dependent protein deacetylase/lipoamidase: cobB (ACJZU6_09335).
NAD+ <=> Nicotinamide. NAD+ + Protein N6-acetyl-L-lysine + H2O <=> Nicotinamide + Protein lysine + O-Acetyl-ADP-ribose + H+ (R10634, EC 2.3.1.286). Catalysed by NAD-dependent protein deacetylase/lipoamidase: cobB.
NAD+ <=> NADP+. NADPH + NAD+ + H+ <=> NADP+ + NADH + H+ (R13176, EC 7.1.1.1). Catalysed by proton-translocating NAD(P)+ transhydrogenase subunit beta: pntB (ACJZU6_19190).
dGDP <=> dGTP. dGTP + Pyruvate <=> dGDP + Phosphoenolpyruvate (R01858, EC 2.7.1.40). Catalysed by pyruvate kinase: pyk, pykF.
dGDP <=> dGMP. ATP + dGMP <=> ADP + dGDP (R02090, EC 2.7.4.8). Catalysed by guanylate kinase: gmk.
dCDP <=> dCMP. ATP + dCMP <=> ADP + dCDP (R01665, EC 2.7.4.25). Catalysed by CMP/dCMP kinase: cmk.
L-Alanine <=> Pyruvate. L-Alanine + NAD+ + H2O <=> Pyruvate + Ammonia + NADH + H+ (R00396, EC 1.4.1.1). Catalysed by alanine dehydrogenase: ald (ACJZU6_07855).
L-Alanine <=> D-Alanine (R00401, EC 5.1.1.1). Catalysed by alanine racemase: alr (ACJZU6_00185).
Formate <=> CO2. Formate + NAD+ <=> H+ + CO2 + NADH (R00519, EC 1.17.1.9). Catalysed by formate dehydrogenase iron-sulfur subunit: fdh3B (ACJZU6_09345), fdxH (ACJZU6_13175).
L-Citrulline <=> L-Arginine. L-Arginine + H2O <=> L-Citrulline + Ammonia (R00552, EC 3.5.3.6). Catalysed by arginine deiminase: arcA (ACJZU6_14155).
Indole <=> L-Tryptophan. L-Serine + Indole <=> L-Tryptophan + H2O (R00674, EC 4.2.1.20). Catalysed by tryptophan synthase alpha chain: trpA.
Pyridoxal phosphate <=> Pyridoxamine phosphate. Pyridoxamine phosphate + H2O + Oxygen <=> Pyridoxal phosphate + Ammonia + Hydrogen peroxide (R00277, EC 1.4.3.5). Catalysed by pyridoxamine 5'-phosphate oxidase: pdxH.
Pyridoxamine phosphate <=> Pyridoxamine. ATP + Pyridoxamine <=> ADP + Pyridoxamine phosphate (R02493, EC 2.7.1.35). Catalysed by pyridoxine kinase: pdxY.
2-Dehydro-3-deoxy-D-gluconate <=> (4S)-4,6-Dihydroxy-2,5-dioxohexanoate. 2-Dehydro-3-deoxy-D-gluconate + NAD+ <=> (4S)-4,6-Dihydroxy-2,5-dioxohexanoate + NADH + H+ (R01542, EC 1.1.1.127). Catalysed by 2-dehydro-3-deoxy-D-gluconate 5-dehydrogenase: kduD (ACJZU6_16880).
O-Phospho-L-serine <=> L-Cysteine. O-Phospho-L-serine + Hydrogen sulfide <=> L-Cysteine + Orthophosphate (R07274, EC 2.5.1.47). Catalysed by cysteine synthase: cysK.
Thymine <=> Thymidine. Thymidine + Orthophosphate <=> Thymine + 2-Deoxy-D-ribose 1-phosphate (R01570, EC 2.4.2.4). Catalysed by thymidine phosphorylase: deoA (ACJZU6_13480).
dTTP <=> dTMP. dTTP + H2O <=> dTMP + Diphosphate (R11323, EC 3.6.1.9). Catalysed by nucleoside triphosphate diphosphatase: mazG.
dTMP <=> Thymine. dTMP + H2O <=> Thymine + 2-Deoxy-D-ribose 1-phosphate (R12956, EC 3.2.2.10). Catalysed by pyrimidine/purine-5'-nucleotide nucleosidase: ppnN.
Thymidine <=> dTMP. dTMP + H2O <=> Thymidine + Orthophosphate (R01569, EC 3.1.3.5, 3.1.3.89, 3.1.3.-). Catalysed by 5'/3'-nucleotidase: surE; 5'-deoxynucleotidase: yfbR; pyrimidine 5'-nucleotidase: yjjG; 5'-nucleotidase / UDP-sugar diphosphatase: ushA.
7,8-Diaminononanoate <=> 8-Amino-7-(carboxyamino)nonanoate. 7,8-Diaminononanoate + CO2 <=> 8-Amino-7-(carboxyamino)nonanoate (R12933, EC 6.3.3.3). Catalysed by dethiobiotin synthetase: bioD.
3-Hydroxypimeloyl-CoA <=> 3-Oxopimeloyl-CoA. 3-Hydroxypimeloyl-CoA + NAD+ <=> 3-Oxopimeloyl-CoA + NADH + H+ (R05305, EC 1.1.1.35). Catalysed by 3-hydroxyacyl-CoA dehydrogenase / enoyl-CoA hydratase / 3-hydroxybutyryl-CoA epimerase: fadJ; 3-hydroxyacyl-CoA dehydrogenase / enoyl-CoA hydratase / 3-hydroxybutyryl-CoA epimerase / enoyl-CoA isomerase: fadB.
3-Oxopimeloyl-CoA <=> Glutaryl-CoA. 3-Oxopimeloyl-CoA + CoA <=> Glutaryl-CoA + Acetyl-CoA (R05586, EC 2.3.1.16). Catalysed by acetyl-CoA acyltransferase: fadA, fadI.
Biotin <=> Biotinyl-5'-AMP. ATP + Biotin <=> Diphosphate + Biotinyl-5'-AMP (R01074, EC 6.3.4.15). Catalysed by BirA family transcriptional regulator, biotin operon repressor / biotin---[acetyl-CoA-carboxylase] ligase: birA (ACJZU6_00715).
Biotinyl-5'-AMP <=> Holo-[carboxylase]. Biotinyl-5'-AMP + Apo-[carboxylase] <=> AMP + Holo-[carboxylase] (R05145, EC 6.3.4.15). Catalysed by BirA family transcriptional regulator, biotin operon repressor / biotin---[acetyl-CoA-carboxylase] ligase: birA.
Urea <=> HCO3-. Urea + 2 H2O <=> HCO3- + 2 Ammonia (R13420, EC 3.5.1.5). Catalysed by urease subunit alpha: ureC (ACJZU6_19950); urease subunit beta: ureB (ACJZU6_19955); urease subunit gamma: ureA (ACJZU6_19960).
Tetrahydrobiopterin <=> 7,8-Dihydrobiopterin. Tetrahydrobiopterin + NADP+ <=> 7,8-Dihydrobiopterin + NADPH + H+ (R11765, EC 1.5.1.3). Catalysed by dihydrofolate reductase: folA.
Formaldehyde <=> S-(Hydroxymethyl)glutathione. Glutathione + Formaldehyde <=> S-(Hydroxymethyl)glutathione (R06982, EC 4.4.1.22). Catalysed by S-(hydroxymethyl)glutathione synthase: gfa (ACJZU6_07540), gfa (ACJZU6_07545).
S-Formylglutathione <=> Formate. S-Formylglutathione + H2O <=> Formate + Glutathione (R00527, EC 3.1.2.12). Catalysed by S-formylglutathione hydrolase: fghA (ACJZU6_12835).
Propanoate <=> Propanoyl-CoA. ATP + Propanoate + CoA <=> AMP + Diphosphate + Propanoyl-CoA (R00925, EC 6.2.1.1). Catalysed by acetyl-CoA synthetase: acs.
D-Tagatose 6-phosphate <=> D-Tagatose 1,6-bisphosphate. D-Tagatose 6-phosphate + ATP <=> D-Tagatose 1,6-bisphosphate + ADP (R03236, EC 2.7.1.11). Catalysed by 6-phosphofructokinase 1: pfkA.
D-Tagatose 1,6-bisphosphate <=> D-Glyceraldehyde 3-phosphate. D-Tagatose 1,6-bisphosphate <=> Glycerone phosphate + D-Glyceraldehyde 3-phosphate (R01069, EC 4.1.2.40). Catalysed by D-tagatose-1,6-bisphosphate aldolase subunit GatZ/KbaZ: kbaZ (ACJZU6_16840).
D-Tagatose 6-phosphate <=> D-Tagatose 1,6-bisphosphate. CTP + D-Tagatose 6-phosphate <=> CDP + D-Tagatose 1,6-bisphosphate (R03237, EC 2.7.1.11). Catalysed by 6-phosphofructokinase 1: pfkA.
D-Tagatose 6-phosphate <=> D-Tagatose 1,6-bisphosphate. UTP + D-Tagatose 6-phosphate <=> UDP + D-Tagatose 1,6-bisphosphate (R03238, EC 2.7.1.11). Catalysed by 6-phosphofructokinase 1: pfkA.
D-Tagatose 6-phosphate <=> D-Tagatose 1,6-bisphosphate. ITP + D-Tagatose 6-phosphate <=> IDP + D-Tagatose 1,6-bisphosphate (R03239, EC 2.7.1.11). Catalysed by 6-phosphofructokinase 1: pfkA.
myo-Inositol 4-phosphate <=> myo-Inositol. myo-Inositol 4-phosphate + H2O <=> myo-Inositol + Orthophosphate (R01186, EC 3.1.3.25). Catalysed by myo-inositol-1(or 4)-monophosphatase: suhB.
Putrescine <=> N-Acetylputrescine. Acetyl-CoA + Putrescine <=> CoA + N-Acetylputrescine (R01154, EC 2.3.1.57). Catalysed by diamine N-acetyltransferase: speG (ACJZU6_18600).
3,4-Dihydroxymandelaldehyde <=> 3,4-Dihydroxyphenylethyleneglycol. 3,4-Dihydroxyphenylethyleneglycol + NAD+ <=> 3,4-Dihydroxymandelaldehyde + NADH + H+ (R04880, EC 1.1.1.1). Catalysed by acetaldehyde dehydrogenase / alcohol dehydrogenase: adhE.
3'-Phosphoadenylyl sulfate <=> Adenylyl sulfate. 3'-Phosphoadenylyl sulfate + H2O <=> Adenylyl sulfate + Orthophosphate (R00508, EC 3.1.3.7). Catalysed by 3'(2'), 5'-bisphosphate nucleotidase: cysQ (ACJZU6_00060), cysQ (ACJZU6_00940).
Lactose <=> alpha-D-Glucose + D-Galactose. Lactose + H2O <=> alpha-D-Glucose + D-Galactose (R01678, EC 3.2.1.23). Catalysed by evolved beta-galactosidase subunit alpha: ebgA (ACJZU6_07950).
sn-Glycerol 3-phosphate <=> Glycerone phosphate. sn-Glycerol 3-phosphate + NAD+ <=> Glycerone phosphate + NADH + H+ (R00842, EC 1.1.1.94). Catalysed by glycerol-3-phosphate dehydrogenase (NAD(P)+): gpsA (ACJZU6_02565).
sn-Glycerol 3-phosphate <=> Glycerone phosphate. sn-Glycerol 3-phosphate + NADP+ <=> Glycerone phosphate + NADPH + H+ (R00844, EC 1.1.1.94). Catalysed by glycerol-3-phosphate dehydrogenase (NAD(P)+): gpsA.
sn-Glycerol 3-phosphate <=> Glycerol. ATP + Glycerol <=> ADP + sn-Glycerol 3-phosphate (R00847, EC 2.7.1.30). Catalysed by glycerol kinase: glpK (ACJZU6_02630).
sn-Glycerol 3-phosphate <=> Glycerone phosphate. sn-Glycerol 3-phosphate + FAD <=> Glycerone phosphate + FADH2 (R00848, EC 1.1.5.3). Catalysed by glycerol-3-phosphate dehydrogenase: glpD (ACJZU6_02230), glpA (ACJZU6_07345); glycerol-3-phosphate dehydrogenase subunit B: glpB (ACJZU6_07340).
sn-Glycerol 3-phosphate <=> 1-Acyl-sn-glycerol 3-phosphate. Acyl phosphate + sn-Glycerol 3-phosphate <=> 1-Acyl-sn-glycerol 3-phosphate + Orthophosphate (R12241, EC 2.3.1.275). Catalysed by acyl phosphate:glycerol-3-phosphate acyltransferase: plsY (ACJZU6_14305).
1-Organyl-2-lyso-sn-glycero-3-phosphocholine <=> 1-Radyl-2-acyl-sn-glycero-3-phosphocholine. 1-Radyl-2-acyl-sn-glycero-3-phosphocholine + H2O <=> 1-Organyl-2-lyso-sn-glycero-3-phosphocholine + Carboxylate (R07387, EC 3.1.1.4). Catalysed by phospholipase A1/A2: ACJZU6_15240.
N-Acetyl-D-glucosamine 6-phosphate <=> D-Glucosamine 6-phosphate. N-Acetyl-D-glucosamine 6-phosphate + H2O <=> D-Glucosamine 6-phosphate + Acetate (R02059, EC 3.5.1.25). Catalysed by N-acetylglucosamine-6-phosphate deacetylase: nagA (ACJZU6_19385).
N-Acetyl-D-glucosamine 6-phosphate <=> N-Acetylmuramic acid 6-phosphate. (R)-Lactate + N-Acetyl-D-glucosamine 6-phosphate <=> N-Acetylmuramic acid 6-phosphate + H2O (R08555, EC 4.2.1.126). Catalysed by N-acetylmuramic acid 6-phosphate etherase: murQ (ACJZU6_17125), murQ (ACJZU6_20005).
CDP-diacylglycerol <=> Phosphatidylglycerophosphate. CDP-diacylglycerol + sn-Glycerol 3-phosphate <=> CMP + Phosphatidylglycerophosphate (R01801, EC 2.7.8.5). Catalysed by CDP-diacylglycerol---glycerol-3-phosphate 3-phosphatidyltransferase: pgsA (ACJZU6_07665).
Phosphatidylglycerophosphate <=> Phosphatidylglycerol. Phosphatidylglycerophosphate + H2O <=> Phosphatidylglycerol + Orthophosphate (R02029, EC 3.1.3.27). Catalysed by phosphatidylglycerophosphatase A: pgpA (ACJZU6_12750).
Cardiolipin <=> Phosphatidylglycerol. 2 Phosphatidylglycerol <=> Cardiolipin + Glycerol (R07390, EC 2.7.8.-). Catalysed by cardiolipin synthase A/B: cls (ACJZU6_11190).
Cardiolipin <=> Phosphatidylglycerol. Phosphatidylglycerol + Phosphatidylethanolamine <=> Cardiolipin + Ethanolamine (R11062, EC 2.7.8.-). Catalysed by cardiolipin synthase C: ACJZU6_14770.
D-Glucose 6-phosphate <=> D-Fructose 6-phosphate (R00771, EC 5.3.1.9). Catalysed by glucose-6-phosphate isomerase: pgi.
Glutathione <=> Cys-Gly. Glutathione + H2O <=> Cys-Gly + L-Glutamate (R00494, EC 3.4.19.13). Catalysed by gamma-glutamyltranspeptidase / glutathione hydrolase: ggt (ACJZU6_01140).
Cys-Gly <=> Glycine + L-Cysteine. Cys-Gly + H2O <=> L-Cysteine + Glycine (R00899, EC 3.4.11.2, 3.4.11.23). Catalysed by aminopeptidase N: pepN (ACJZU6_09145); PepB aminopeptidase: pepB (ACJZU6_12915), pepB (ACJZU6_12920).
Glutathione <=> (5-L-Glutamyl)-L-amino acid. Glutathione + L-Amino acid <=> Cys-Gly + (5-L-Glutamyl)-L-amino acid (R01262, EC 2.3.2.2). Catalysed by gamma-glutamyltranspeptidase / glutathione hydrolase: ggt.
R-S-Glutathione <=> R-S-Cysteinylglycine. R-S-Glutathione + H2O <=> R-S-Cysteinylglycine + L-Glutamate (R03916, EC 2.3.2.2). Catalysed by gamma-glutamyltranspeptidase / glutathione hydrolase: ggt.
R-S-Cysteinylglycine <=> S-Substituted L-cysteine. R-S-Cysteinylglycine + H2O <=> S-Substituted L-cysteine + Glycine (R04951, EC 3.4.11.2, 3.4.11.23). Catalysed by aminopeptidase N: pepN; PepB aminopeptidase: pepB.
Glutathione disulfide <=> Glutathione. 2 Glutathione + NADP+ <=> Glutathione disulfide + NADPH + H+ (R00115, EC 1.8.1.7). Catalysed by glutathione reductase (NADPH): gorA (ACJZU6_01975).
L-Asparagine <=> L-Aspartate. L-Asparagine + H2O <=> L-Aspartate + Ammonia (R00485, EC 3.5.1.1). Catalysed by L-asparaginase: ansA (ACJZU6_06295), ansB (ACJZU6_14755).
L-Asparagine <=> L-Aspartate. ATP + L-Aspartate + L-Glutamine + H2O <=> AMP + Diphosphate + L-Asparagine + L-Glutamate (R00578, EC 6.3.5.4). Catalysed by asparagine synthase (glutamine-hydrolysing): asnB (ACJZU6_11720).
ITP <=> IDP. ITP + H2O <=> IDP + Orthophosphate (R00719, EC 3.6.1.73). Catalysed by inosine/xanthosine triphosphatase: yjjX (ACJZU6_13420).
ITP <=> IMP. ITP + H2O <=> IMP + Diphosphate (R00720, EC 3.6.1.66, 3.6.1.8). Catalysed by nucleoside triphosphate diphosphatase: mazG.
Ethanol <=> Acetaldehyde. Ethanol + NAD+ <=> Acetaldehyde + NADH + H+ (R00754, EC 1.1.1.1). Catalysed by acetaldehyde dehydrogenase / alcohol dehydrogenase: adhE.
D-Ribose <=> D-Ribose 5-phosphate. ATP + D-Ribose <=> ADP + D-Ribose 5-phosphate (R01051, EC 2.7.1.15). Catalysed by ribokinase: rbsK (ACJZU6_15840).
ADP-ribose <=> D-Ribose 5-phosphate. ADP-ribose + H2O <=> AMP + D-Ribose 5-phosphate (R01054, EC 3.6.1.-). Catalysed by ADP compounds hydrolase: nudE (ACJZU6_00945).
Butanal <=> Butanoyl-CoA. Butanal + CoA + NAD+ <=> Butanoyl-CoA + NADH + H+ (R01172, EC 1.2.1.10). Catalysed by acetaldehyde dehydrogenase / alcohol dehydrogenase: adhE.
Cob(I)alamin <=> Cobamide coenzyme. ATP + Cob(I)alamin <=> Triphosphate + Cobamide coenzyme (R01492, EC 2.5.1.17). Catalysed by cob(I)alamin adenosyltransferase: cobO.
Deoxycytidine <=> dCMP. dCMP + H2O <=> Deoxycytidine + Orthophosphate (R01664, EC 3.1.3.5, 3.1.3.89, 3.1.3.-). Catalysed by 5'/3'-nucleotidase: surE; 5'-deoxynucleotidase: yfbR; pyrimidine 5'-nucleotidase: yjjG; 5'-nucleotidase / UDP-sugar diphosphatase: ushA.
Pyridoxal <=> Pyridoxamine. Pyridoxamine + H2O + Oxygen <=> Pyridoxal + Ammonia + Hydrogen peroxide (R01710, EC 1.4.3.5). Catalysed by pyridoxamine 5'-phosphate oxidase: pdxH.
Pyridoxal <=> Pyridoxine. Pyridoxine + Oxygen <=> Pyridoxal + Hydrogen peroxide (R01711, EC 1.4.3.5). Catalysed by pyridoxamine 5'-phosphate oxidase: pdxH.
O-Acetyl-L-homoserine <=> L-Homoserine. Acetyl-CoA + L-Homoserine <=> CoA + O-Acetyl-L-homoserine (R01776, EC 2.3.1.31). Catalysed by homoserine O-succinyltransferase/O-acetyltransferase: metA.
Glutathionylspermidine <=> Spermidine + Glutathione. ATP + Glutathione + Spermidine <=> ADP + Orthophosphate + Glutathionylspermidine (R01917, EC 6.3.1.8). Catalysed by glutathionylspermidine amidase/synthetase: gss (ACJZU6_08360).
Glutathionylspermidine <=> Spermidine + Glutathione. Glutathionylspermidine + H2O <=> Glutathione + Spermidine (R01918, EC 3.5.1.78). Catalysed by glutathionylspermidine amidase/synthetase: gss.
Arachidonate <=> Phosphatidylcholine. Phosphatidylcholine + H2O <=> 1-Acyl-sn-glycero-3-phosphocholine + Arachidonate (R01317, EC 3.1.1.4). Catalysed by phospholipase A1/A2: ACJZU6_15240.
Nicotinamide-beta-riboside <=> Nicotinamide. Nicotinamide-beta-riboside + Orthophosphate <=> Nicotinamide + alpha-D-Ribose 1-phosphate (R02294, EC 2.4.2.1). Catalysed by purine-nucleoside phosphorylase: deoD.
Nicotinamide-beta-riboside <=> Nicotinamide D-ribonucleotide. Nicotinamide D-ribonucleotide + H2O <=> Nicotinamide-beta-riboside + Orthophosphate (R02323, EC 3.1.3.5). Catalysed by 5'/3'-nucleotidase: surE; 5'-nucleotidase / UDP-sugar diphosphatase: ushA.
Nicotinamide D-ribonucleotide <=> NAD+. NAD+ + H2O <=> AMP + Nicotinamide D-ribonucleotide (R00103, EC 3.6.1.22, 3.6.1.9). Catalysed by NAD+ diphosphatase: nudC; nucleoside triphosphate diphosphatase: mazG.
Nicotinamide D-ribonucleotide <=> Nicotinate D-ribonucleotide. Nicotinamide D-ribonucleotide + H2O <=> Nicotinate D-ribonucleotide + Ammonia (R02322, EC 3.5.1.42). Catalysed by nicotinamide-nucleotide amidase: pncC (ACJZU6_04290).
Deoxycytidine <=> Deoxyuridine. Deoxycytidine + H2O <=> Deoxyuridine + Ammonia (R02485, EC 3.5.4.5). Catalysed by cytidine deaminase: cdd.
Deoxyuridine <=> dUMP. dUMP + H2O <=> Deoxyuridine + Orthophosphate (R02102, EC 3.1.3.5, 3.1.3.89, 3.1.3.-). Catalysed by 5'/3'-nucleotidase: surE; 5'-deoxynucleotidase: yfbR; pyrimidine 5'-nucleotidase: yjjG; 5'-nucleotidase / UDP-sugar diphosphatase: ushA.
Deoxyuridine <=> Uracil. Deoxyuridine + Orthophosphate <=> Uracil + 2-Deoxy-D-ribose 1-phosphate (R02484, EC 2.4.2.4, 2.4.2.1). Catalysed by thymidine phosphorylase: deoA; purine-nucleoside phosphorylase: deoD.
(R)-S-Lactoylglutathione <=> Methylglyoxal. (R)-S-Lactoylglutathione <=> Glutathione + Methylglyoxal (R02530, EC 4.4.1.5). Catalysed by lactoylglutathione lyase: ACJZU6_08025.
beta-D-Fructose 6-phosphate <=> alpha-D-Glucose 6-phosphate. alpha-D-Glucose 6-phosphate <=> beta-D-Fructose 6-phosphate (R02740, EC 5.3.1.9). Catalysed by glucose-6-phosphate isomerase: pgi.
2-Deoxy-D-ribose 5-phosphate <=> D-Glyceraldehyde 3-phosphate. 2-Deoxy-D-ribose 5-phosphate <=> D-Glyceraldehyde 3-phosphate + Acetaldehyde (R01066, EC 4.1.2.4). Catalysed by deoxyribose-phosphate aldolase: deoC (ACJZU6_13485).
2-Deoxy-D-ribose 5-phosphate <=> Deoxyribose. 2-Deoxy-D-ribose 5-phosphate + ADP <=> Deoxyribose + ATP (R02750, EC 2.7.1.15). Catalysed by ribokinase: rbsK.
3-Oxoacyl-[acyl-carrier protein] <=> (3R)-3-Hydroxyacyl-[acyl-carrier protein]. (3R)-3-Hydroxyacyl-[acyl-carrier protein] + NADP+ <=> 3-Oxoacyl-[acyl-carrier protein] + NADPH + H+ (R02767, EC 1.1.1.100). Catalysed by 3-oxoacyl-[acyl-carrier protein] reductase: ACJZU6_17885.
(3R)-3-Hydroxyacyl-[acyl-carrier protein] <=> trans-2,3-Dehydroacyl-[acyl-carrier protein]. (3R)-3-Hydroxyacyl-[acyl-carrier protein] <=> trans-2,3-Dehydroacyl-[acyl-carrier protein] + H2O (R10208, EC 4.2.1.59). Catalysed by 3-hydroxyacyl-[acyl-carrier protein] dehydratase / trans-2-decenoyl-[acyl-carrier protein] isomerase: fabA; 3-hydroxyacyl-[acyl-carrier-protein] dehydratase: fabZ.
UDP-N-acetylmuramoyl-L-alanine <=> UDP-N-acetylmuramoyl-L-alanyl-D-glutamate. ATP + UDP-N-acetylmuramoyl-L-alanine + D-Glutamate <=> ADP + Orthophosphate + UDP-N-acetylmuramoyl-L-alanyl-D-glutamate (R02783, EC 6.3.2.9). Catalysed by UDP-N-acetylmuramoylalanine--D-glutamate ligase: murD (ACJZU6_03550).
UDP-N-acetylmuramoyl-L-alanyl-gamma-D-glutamyl-L-lysine <=> UDPMurNAc(oyl-L-Ala-D-gamma-Glu-L-Lys-D-Ala-D-Ala). ATP + UDP-N-acetylmuramoyl-L-alanyl-gamma-D-glutamyl-L-lysine + D-Alanyl-D-alanine <=> ADP + Orthophosphate + UDPMurNAc(oyl-L-Ala-D-gamma-Glu-L-Lys-D-Ala-D-Ala) (R04573, EC 6.3.2.10). Catalysed by UDP-N-acetylmuramoyl-tripeptide--D-alanyl-D-alanine ligase: murF.
UDPMurNAc(oyl-L-Ala-D-gamma-Glu-L-Lys-D-Ala-D-Ala) <=> MurAc(oyl-L-Ala-D-gamma-Glu-L-Lys-D-Ala-D-Ala)-diphospho-undecaprenol. UDPMurNAc(oyl-L-Ala-D-gamma-Glu-L-Lys-D-Ala-D-Ala) + di-trans,poly-cis-Undecaprenyl phosphate <=> UMP + MurAc(oyl-L-Ala-D-gamma-Glu-L-Lys-D-Ala-D-Ala)-diphospho-undecaprenol (R05629, EC 2.7.8.13). Catalysed by phospho-N-acetylmuramoyl-pentapeptide-transferase: mraY.
MurAc(oyl-L-Ala-D-gamma-Glu-L-Lys-D-Ala-D-Ala)-diphospho-undecaprenol <=> Undecaprenyl-diphospho-N-acetylmuramoyl-(N-acetylglucosamine)-L-alanyl-gamma-D-glutamyl-L-lysyl-D-alanyl-D-alanine. MurAc(oyl-L-Ala-D-gamma-Glu-L-Lys-D-Ala-D-Ala)-diphospho-undecaprenol + UDP-N-acetyl-alpha-D-glucosamine <=> Undecaprenyl-diphospho-N-acetylmuramoyl-(N-acetylglucosamine)-L-alanyl-gamma-D-glutamyl-L-lysyl-D-alanyl-D-alanine + UDP (R05662, EC 2.4.1.227). Catalysed by UDP-N-acetylglucosamine--N-acetylmuramyl-(pentapeptide) pyrophosphoryl-undecaprenol N-acetylglucosamine transferase: murG.
UDP-N-acetylmuramoyl-L-alanine <=> UDP-N-acetylmuramate. ATP + UDP-N-acetylmuramate + L-Alanine <=> ADP + Orthophosphate + UDP-N-acetylmuramoyl-L-alanine (R03193, EC 6.3.2.8). Catalysed by UDP-N-acetylmuramate--alanine ligase: murC (ACJZU6_03565).
3'-AMP <=> Adenosine. 3'-AMP + H2O <=> Adenosine + Orthophosphate (R01562, EC 3.1.3.6). Catalysed by 5'/3'-nucleotidase: surE.
3'-UMP <=> Uridine. 3'-UMP + H2O <=> Uridine + Orthophosphate (R01877, EC 3.1.3.6). Catalysed by 5'/3'-nucleotidase: surE.
Carbamate <=> Carbamoyl phosphate. ATP + Carbamate <=> ADP + Carbamoyl phosphate (R01395, EC 6.3.5.5). Catalysed by carbamoyl-phosphate synthase large subunit: carB; carbamoyl-phosphate synthase small subunit: carA.
Hydrogen selenide <=> Selenophosphoric acid. ATP + Hydrogen selenide + H2O <=> AMP + Selenophosphoric acid + Orthophosphate (R03595, EC 2.7.9.3). Catalysed by selenide, water dikinase: selD (ACJZU6_06315).
Selenophosphoric acid <=> L-Selenocysteinyl-tRNA(Sec). L-Seryl-tRNA(Sec) + Selenophosphoric acid <=> L-Selenocysteinyl-tRNA(Sec) + Orthophosphate (R08219, EC 2.9.1.1). Catalysed by L-seryl-tRNA(Ser) seleniumtransferase: selA (ACJZU6_17290).
Linoleate <=> Phosphatidylcholine. Phosphatidylcholine + H2O <=> 1-Acyl-sn-glycero-3-phosphocholine + Linoleate (R07064, EC 3.1.1.4). Catalysed by phospholipase A1/A2: ACJZU6_15240.
Glutaminyl-tRNA <=> L-Glutamine. ATP + L-Glutamine + tRNA(Gln) <=> AMP + Diphosphate + Glutaminyl-tRNA (R03652, EC 6.1.1.18). Catalysed by glutaminyl-tRNA synthetase: glnS (ACJZU6_11690).
Phylloquinone <=> Phylloquinol. Phylloquinone + NADH + H+ <=> Phylloquinol + NAD+ (R03816, EC 1.6.5.2). Catalysed by NAD(P)H dehydrogenase (quinone): wrbA.
3'-CMP <=> Cytidine. 3'-CMP + H2O <=> Cytidine + Orthophosphate (R02370, EC 3.1.3.6). Catalysed by 5'/3'-nucleotidase: surE.
3-Hydroxyisovaleryl-CoA <=> 3-Methylcrotonyl-CoA. 3-Hydroxyisovaleryl-CoA <=> 3-Methylcrotonyl-CoA + H2O (R04137, EC 4.2.1.17). Catalysed by 3-hydroxyacyl-CoA dehydrogenase / enoyl-CoA hydratase / 3-hydroxybutyryl-CoA epimerase: fadJ; 3-hydroxyacyl-CoA dehydrogenase / enoyl-CoA hydratase / 3-hydroxybutyryl-CoA epimerase / enoyl-CoA isomerase: fadB.
(2S,3S)-3-Hydroxy-2-methylbutanoyl-CoA <=> 2-Methylacetoacetyl-CoA. (2S,3S)-3-Hydroxy-2-methylbutanoyl-CoA + NAD+ <=> 2-Methylacetoacetyl-CoA + NADH + H+ (R04203, EC 1.1.1.35). Catalysed by 3-hydroxyacyl-CoA dehydrogenase / enoyl-CoA hydratase / 3-hydroxybutyryl-CoA epimerase: fadJ; 3-hydroxyacyl-CoA dehydrogenase / enoyl-CoA hydratase / 3-hydroxybutyryl-CoA epimerase / enoyl-CoA isomerase: fadB.
(2S,3S)-3-Hydroxy-2-methylbutanoyl-CoA <=> 2-Methylbut-2-enoyl-CoA. (2S,3S)-3-Hydroxy-2-methylbutanoyl-CoA <=> 2-Methylbut-2-enoyl-CoA + H2O (R04204, EC 4.2.1.17). Catalysed by 3-hydroxyacyl-CoA dehydrogenase / enoyl-CoA hydratase / 3-hydroxybutyryl-CoA epimerase: fadJ; 3-hydroxyacyl-CoA dehydrogenase / enoyl-CoA hydratase / 3-hydroxybutyryl-CoA epimerase / enoyl-CoA isomerase: fadB.
L-Selenocystathionine <=> Selenohomocysteine. L-Selenocystathionine + H2O <=> Selenohomocysteine + Ammonia + Pyruvate (R04941, EC 4.4.1.13). Catalysed by cysteine-S-conjugate beta-lyase: metC.
Selenohomocysteine <=> L-Selenomethionine. Selenohomocysteine + 5-Methyltetrahydropteroyltri-L-glutamate <=> L-Selenomethionine + Tetrahydropteroyltri-L-glutamate (R09365, EC 2.1.1.13). Catalysed by 5-methyltetrahydrofolate--homocysteine methyltransferase: metH.
L-Selenomethionine <=> Selenomethionyl-tRNA(Met). ATP + L-Selenomethionine + tRNA(Met) <=> AMP + Diphosphate + Selenomethionyl-tRNA(Met) (R04773, EC 6.1.1.10). Catalysed by methionyl-tRNA synthetase: metG (ACJZU6_06695).
Guanosine 3'-phosphate <=> Guanosine. Guanosine 3'-phosphate + H2O <=> Guanosine + Orthophosphate (R02148, EC 3.1.3.6). Catalysed by 5'/3'-nucleotidase: surE.
trans-3-Chloroallyl aldehyde <=> trans-3-Chloro-2-propene-1-ol. trans-3-Chloro-2-propene-1-ol + NAD+ <=> trans-3-Chloroallyl aldehyde + NADH + H+ (R05233, EC 1.1.1.1). Catalysed by acetaldehyde dehydrogenase / alcohol dehydrogenase: adhE.
cis-3-Chloroallyl aldehyde <=> cis-3-Chloro-2-propene-1-ol. cis-3-Chloro-2-propene-1-ol + NAD+ <=> cis-3-Chloroallyl aldehyde + NADH + H+ (R05234, EC 1.1.1.1). Catalysed by acetaldehyde dehydrogenase / alcohol dehydrogenase: adhE.
Chloroacetic acid <=> Glycolate. Chloroacetic acid + H2O <=> Glycolate + Hydrochloric acid (R05287, EC 3.8.1.2). Catalysed by 2-haloacid dehalogenase: ACJZU6_09495.
Reduced riboflavin <=> Riboflavin. Reduced riboflavin + NADP+ <=> Riboflavin + NADPH + H+ (R05707, EC 1.5.1.41). Catalysed by NAD(P)H-flavin reductase: fre.
1-(1-Alkenyl)-sn-glycero-3-phosphoethanolamine <=> O-1-Alk-1-enyl-2-acyl-sn-glycero-3-phosphoethanolamine. O-1-Alk-1-enyl-2-acyl-sn-glycero-3-phosphoethanolamine + H2O <=> 1-(1-Alkenyl)-sn-glycero-3-phosphoethanolamine + Carboxylate (R07379, EC 3.1.1.4). Catalysed by phospholipase A1/A2: ACJZU6_15240.
N-Acetyl-D-galactosamine <=> N-Acetyl-D-galactosamine 6-phosphate. N-Acetyl-D-galactosamine + Protein N(pi)-phospho-L-histidine <=> N-Acetyl-D-galactosamine 6-phosphate + Protein histidine (R08366, EC 2.7.1.-). Catalysed by N-acetylgalactosamine PTS system EIIA component: agaF (ACJZU6_16865); N-acetylgalactosamine PTS system EIIB component: agaV (ACJZU6_16850), agaV (ACJZU6_17470); N-acetylgalactosamine PTS system EIIC component: agaW (ACJZU6_16855), agaW (ACJZU6_17465); N-acetylgalactosamine PTS system EIID component: ACJZU6_16860.
N-Acetyl-D-galactosamine 6-phosphate <=> D-Galactosamine 6-phosphate. N-Acetyl-D-galactosamine 6-phosphate + H2O <=> D-Galactosamine 6-phosphate + Acetate (R05168, EC 3.5.1.-). Catalysed by N-acetylgalactosamine-6-phosphate deacetylase: nagA (ACJZU6_16870).
D-Galactosamine <=> D-Galactosamine 6-phosphate. D-Galactosamine + Protein N(pi)-phospho-L-histidine <=> D-Galactosamine 6-phosphate + Protein histidine (R08367, EC 2.7.1.-). Catalysed by N-acetylgalactosamine PTS system EIIA component: agaF.
Reduced riboflavin <=> Riboflavin. Reduced riboflavin + NAD+ <=> Riboflavin + NADH + H+ (R09750, EC 1.5.1.41). Catalysed by NAD(P)H-flavin reductase: fre.
(S)-2-Aminobutanoate <=> 2-Oxobutanoate. (S)-2-Aminobutanoate + 2-Oxoglutarate <=> 2-Oxobutanoate + L-Glutamate (R10991, EC 2.6.1.42). Catalysed by branched-chain amino acid aminotransferase: ilvE.
(S)-2-Aminobutanoate <=> gamma-L-Glutamyl-L-2-aminobutyrate. ATP + L-Glutamate + (S)-2-Aminobutanoate <=> ADP + Orthophosphate + gamma-L-Glutamyl-L-2-aminobutyrate (R10993, EC 6.3.2.2). Catalysed by glutamate---cysteine ligase: gshA.
H. pylori KDO2-lipid IVA <=> Stearoyl-KDO2-lipid IVA. Octadecanoyl-[acyl-carrier protein] + H. pylori KDO2-lipid IVA <=> Stearoyl-KDO2-lipid IVA + Acyl-carrier protein (R12193, EC 2.3.1.-). Catalysed by Kdo2-lipid IVA lauroyltransferase/acyltransferase: lpxL.
Acyl-[acyl-carrier protein] <=> Acyl phosphate. Acyl-[acyl-carrier protein] + Orthophosphate <=> Acyl phosphate + Acyl-carrier protein (R12240, EC 2.3.1.274). Catalysed by phosphate acyltransferase: plsX (ACJZU6_06770).

[Other genes on the map]
ccoN (ACJZU6_08045): cytochrome c oxidase cbb3-type subunit I [K00404; EC 7.1.1.9]
ccoO (ACJZU6_08040): cytochrome c oxidase cbb3-type subunit II [K00405]
petA (ACJZU6_03460): ubiquinol-cytochrome c reductase iron-sulfur subunit [K00411; EC 7.1.1.8]
cydX (ACJZU6_11305): cytochrome bd-I ubiquinol oxidase subunit X [K00424; EC 7.1.1.7]
atpB (ACJZU6_01630): F-type H+-transporting ATPase subunit a [K02108]
atpB (ACJZU6_16005): F-type H+-transporting ATPase subunit a [K02108]
atpF (ACJZU6_01620): F-type H+-transporting ATPase subunit b [K02109]
atpF (ACJZU6_15995): F-type H+-transporting ATPase subunit b [K02109]
atpE (ACJZU6_01625): F-type H+-transporting ATPase subunit c [K02110]
atpE (ACJZU6_16000): F-type H+-transporting ATPase subunit c [K02110]
atpA (ACJZU6_01610): F-type H+/Na+-transporting ATPase subunit alpha [K02111; EC 7.1.2.2, 7.2.2.1]
atpA (ACJZU6_15985): F-type H+/Na+-transporting ATPase subunit alpha [K02111; EC 7.1.2.2, 7.2.2.1]
atpD (ACJZU6_01600): F-type H+/Na+-transporting ATPase subunit beta [K02112; EC 7.1.2.2, 7.2.2.1]
atpD (ACJZU6_15975): F-type H+/Na+-transporting ATPase subunit beta [K02112; EC 7.1.2.2, 7.2.2.1]
atpG (ACJZU6_01605): F-type H+-transporting ATPase subunit gamma [K02115]
atpG (ACJZU6_15980): F-type H+-transporting ATPase subunit gamma [K02115]
ctaD (ACJZU6_02265): cytochrome c oxidase subunit I [K02274; EC 7.1.1.9]
coxB (ACJZU6_02260): cytochrome c oxidase subunit II [K02275; EC 7.1.1.9]
cyoD (ACJZU6_18435): cytochrome o ubiquinol oxidase subunit IV [K02300]
waaF (ACJZU6_02485): lipopolysaccharide heptosyltransferase II [K02843; EC 2.4.99.24]
torC (ACJZU6_07000): trimethylamine-N-oxide reductase (cytochrome c), cytochrome c-type subunit TorC [K03532]
torC (ACJZU6_07495): trimethylamine-N-oxide reductase (cytochrome c), cytochrome c-type subunit TorC [K03532]
torC (ACJZU6_08255): trimethylamine-N-oxide reductase (cytochrome c), cytochrome c-type subunit TorC [K03532]
torC (ACJZU6_10550): trimethylamine-N-oxide reductase (cytochrome c), cytochrome c-type subunit TorC [K03532]
mtgA (ACJZU6_05180): peptidoglycan glycosyltransferase [K03814; EC 2.4.99.28]
mrcB (ACJZU6_03795): penicillin-binding protein 1B [K05365; EC 2.4.99.28, 3.4.16.4]
mrcB (ACJZU6_15620): penicillin-binding protein 1B [K05365; EC 2.4.99.28, 3.4.16.4]
mrdA (ACJZU6_05115): penicillin-binding protein 2 [K05515; EC 3.4.16.4]
mrdA (ACJZU6_19740): penicillin-binding protein 2 [K05515; EC 3.4.16.4]

The pathway described above: Metabolic pathways - Photobacterium piscicola
KEGG pathway ppil01100

[Modules complete in this genome]
Valine/isoleucine biosynthesis, pyruvate => valine / 2-oxobutanoate => isoleucine (M00019)
Serine biosynthesis, glycerate-3P => serine (M00020)
Cysteine biosynthesis, serine => cysteine (M00021)
Shikimate pathway, phosphoenolpyruvate + erythrose-4P => chorismate (M00022)
Tryptophan biosynthesis, chorismate => tryptophan (M00023)
Phenylalanine biosynthesis, chorismate => phenylpyruvate => phenylalanine (M00024)
Tyrosine biosynthesis, chorismate => HPP => tyrosine (M00025)
Riboflavin biosynthesis, plants and bacteria, GTP => riboflavin/FMN/FAD (M00125)
Fumarate reductase, prokaryotes (M00150)
C10-C20 isoprenoid biosynthesis, bacteria (M00364)
Histidine biosynthesis, PRPP => histidine (M00026)
Thiamine biosynthesis, prokaryotes, AIR (+ DXP/tyrosine) => TMP/TPP (M00127)
De novo purine biosynthesis, PRPP + glutamine => IMP (M00048)
De novo pyrimidine biosynthesis, glutamine (+ PRPP) => UMP (M00051)
KDO2-lipid A biosynthesis, Raetz pathway, LpxL-LpxM type (M00060)
Cytochrome bd ubiquinol oxidase (M00153)
Succinate dehydrogenase, prokaryotes (M00149)
Citrate cycle, first carbon oxidation, oxaloacetate => 2-oxoglutarate (M00010)
Citrate cycle, second carbon oxidation, 2-oxoglutarate => oxaloacetate (M00011)
Glyoxylate cycle (M00012)
Glycolysis, core module involving three-carbon compounds (M00002)
Gluconeogenesis, oxaloacetate => fructose-6P (M00003)
Pentose phosphate pathway (Pentose phosphate cycle) (M00004)
Pentose phosphate pathway, oxidative phase, glucose-6P => ribulose-5P (M00006)
Menaquinone biosynthesis, chorismate (+ polyprenyl-PP) => menaquinol (M00116)
Ubiquinone biosynthesis, prokaryotes, chorismate (+ polyprenyl-PP) => ubiquinol (M00117)
Pentose phosphate pathway, non-oxidative phase, fructose-6P => ribose-5P (M00007)
Entner-Doudoroff pathway, glucose-6P => glyceraldehyde-3P + pyruvate (M00008)
Proline biosynthesis, glutamate => proline (M00015)
Lysine biosynthesis, succinyl-DAP pathway, aspartate => lysine (M00016)
Coenzyme A biosynthesis, pantothenate => CoA (M00120)
Heme biosynthesis, plants and bacteria, glutamate => heme (M00121)
Biotin biosynthesis, pimeloyl-ACP/CoA => biotin (M00123)
Pyridoxal phosphate biosynthesis, erythrose-4P => pyridoxal-P (M00124)
C5 isoprenoid biosynthesis, non-mevalonate pathway (M00096)
Assimilatory sulfate reduction, sulfate => H2S (M00176)
Cytochrome bc1 complex respiratory unit (M00151)
Cytochrome c oxidase, prokaryotes (M00155)
Glycine cleavage system (M00621)
Galactose degradation, Leloir pathway, galactose => alpha-D-glucose-1P (M00632)
UDP-Gal biosynthesis, Gal => UDP-Gal (M00554)
Dissimilatory nitrate reduction, nitrate => ammonia (M00530)
Isoleucine biosynthesis, threonine => 2-oxobutanoate => isoleucine (M00570)
F-type ATPase, prokaryotes and chloroplasts (M00157)
Phosphate acetyltransferase-acetate kinase pathway, acetyl-CoA => acetate (M00579)
Leucine biosynthesis, 2-oxoisovalerate => 2-oxoisocaproate (M00432)
Fatty acid biosynthesis, elongation (M00083)
CAM (Crassulacean acid metabolism), dark (M00168)
Pyruvate oxidation, pyruvate => acetyl-CoA (M00307)
beta-Oxidation (M00087)
Phosphatidylcholine (PC) biosynthesis, PE => PC (M00091)
Phosphatidylethanolamine (PE) biosynthesis, PA => PS => PE (M00093)
dTDP-L-Rha biosynthesis, Glc-1P => dTDP-L-Rha (M00793)
Lipoic acid biosynthesis, plants and bacteria, octanoyl-ACP => dihydrolipoyl-E2/H (M00881)
UDP-GlcNAc biosynthesis, prokaryotes, Fru-6P => UDP-GlcNAc (M00909)
Thiamine salvage pathway, HMP/HET => TMP (M00899)
UDP-MurNAc biosynthesis, Fru-6P => UDP-MurNAc (M00995)
UDP-GlcA/GalA biosynthesis, UDP-Glc => UDP-GlcA => UDP-GalA (M00999)
Sulfur reduction, sulfur => sulfide (M00986)
